Serinicoccus-marinus (paromita98/RECONSTRUCTION-OF-GENOME-SCALE-METABOLIC-MODEL): choline biosynthesis I
Organism: Serinicoccus marinus
3 reactions.

- S-Adenosyl-L-methionine + Phosphoethanolamine ⇌ H+ + S-Adenosyl-homocysteine + N-Methylethanolamine phosphate in the cytosol. S-Adenosyl-L-methionine:ethanolamine-phosphate N-methyltransferase (EC 2.1.1.103), no gene assigned. KEGG R02037; MetaNetX MNXR105345.
- H+ + Phosphocholine + S-Adenosyl-homocysteine → S-Adenosyl-L-methionine + Phosphodimethylethanolamine in the cytosol. S-Adenosyl-L-methionine:phosphodimethylethanolamine N-methyltransferase (EC 2.1.1.103), no gene assigned. KEGG R06869; MetaNetX MNXR105386.
- S-Adenosyl-L-methionine + N-Methylethanolamine phosphate → H+ + S-Adenosyl-homocysteine + Phosphodimethylethanolamine in the cytosol. S-Adenosyl-L-methionine:methylethanolamine phosphate N-methyltransferase (EC 2.1.1.103), no gene assigned. KEGG R06868; MetaNetX MNXR105385.